One subsystem of AAA028A23 (joshamilton/Hamilton_acI_2017), a genome-scale metabolic model of an organism or community that the file does not name: 6 reactions and 4 genes.
The model file names no subsystems; reactions are grouped by the subsystem or pathway that their identifiers have in BiGG, VMH, KEGG or MetaCyc, so a group may be only a fragment of its pathway.

- 2,3-Dihydroxy-3-methylvalerate -> 3MOP in the cytosol. 2 3 Dihydroxy 3 methylpentanoate hydro lyase (EC 4.2.1.9), encoded by AAA028A23_CDS_1567.
- 2,3-Dihydroxy-3-methylvalerate <-> (R)-3-Hydroxy-3-methyl-2-oxopentanoate in the cytosol. 2 3 Dihydroxy 3 methylpentanoate NADP oxidoreductase (EC 1.1.1.86), encoded by AAA028A23_CDS_1564.
- 2-Aceto-2-hydroxybutanoate <-> (R)-3-Hydroxy-3-methyl-2-oxopentanoate in the cytosol. (S)-2-Aceto-2-hydroxybutanoate:NADP+ oxidoreductase (isomerizing) (EC 1.1.1.86, 5.4.99.3), encoded by AAA028A23_CDS_1564.
- 2-Isopropylmalate <-> 2-Isopropylmaleate in the cytosol. 2-Isopropylmalate hydro-lyase (EC 4.2.1.33), encoded by AAA028A23_CDS_1244 or AAA028A23_CDS_1243.
- 3-Isopropylmalate <-> 2-Isopropylmaleate in the cytosol. 3-Isopropylmalate hydro-lyase (EC 4.2.1.33), encoded by AAA028A23_CDS_1243 and AAA028A23_CDS_1244.
- 2,3-Dihydroxy-isovalerate <-> 2-Oxo-3-hydroxyisovalerate in the cytosol. 2 3 Dihydroxy 3 methylbutanoate NADP oxidoreductase (EC 1.1.1.86), encoded by AAA028A23_CDS_1564.

Genes: AAA028A23_CDS_1567, AAA028A23_CDS_1564, AAA028A23_CDS_1244, AAA028A23_CDS_1243

Subsystem: Valine, leucine and isoleucine biosynthesis